Alternate Carbon and Nitrogen source, Dipeptide Metabolism in an organism or community that the file does not name
Subsystem of GCF_964242285.1 (pascalaldo/bigg_models_data), a genome-scale metabolic model of an organism or community that the file does not name. It holds 5 reactions and 1 gene.
The model file names no subsystems; reactions are grouped by the subsystem or pathway that their identifiers have in BiGG, VMH, KEGG or MetaCyc, so a group may be only a fragment of its pathway.

- Beta Alaninamide + H2O => Beta-Alanine + Ammonium in the cytosol. Beta Alaninamide amidohydrolase, encoded by CLOINNGCF_964242285_19520.
- Beta alanylL alanine + H2O => D-Alanine + L-Alanine in the cytosol. Beta alanine L alanine dipeptidase, encoded by CLOINNGCF_964242285_19520.
- Beta alanyl beta alanine + H2O => 2 D-Alanine in the cytosol. Beta alanine beta alanine dipeptidase, encoded by CLOINNGCF_964242285_19520.
- Beta alanylL glycine + H2O => D-Alanine + Glycine in the cytosol. Beta alanine L glycine dipeptidase, encoded by CLOINNGCF_964242285_19520.
- Beta alanylL leucine + H2O => D-Alanine + L-Leucine in the cytosol. Beta alanine L leucine dipeptidase, encoded by CLOINNGCF_964242285_19520.